A KEGG organism pathway
Organism: Agrobacterium sp. RAC06 (Prokaryotes > Bacteria > Alphaproteobacteria > Agrobacterium)
Derived from the reference map by orthology, which does not show that the pathway is active here.

## Genes
  rocF (BSY240_3152): arginase [K01476; EC 3.5.3.1]
  BSY240_3908: hypothetical protein [K01581; EC 4.1.1.17]
  petA (BSY240_4345): ubiquinol-cytochrome c reductase, iron-sulfur subunit [K00411; EC 7.1.1.8]

Name of this pathway: Efferocytosis - Agrobacterium sp. RAC06
KEGG pathway agc04148
Class: Cellular Processes > Transport and catabolism
